Inositol catabolism in Salmonella enterica subsp. enterica serovar Typhimurium str. LT2
Subsystem of Salmonella_typhimurium_LT2_SEED_model (yw595/SEED), a genome-scale metabolic model of Salmonella enterica subsp. enterica serovar Typhimurium str. LT2. It holds 6 reactions and 5 genes.

- H2O + Inositol 3-phosphate => Phosphate + H+ + L-Inositol in the cytosol. 1D-myo-Inositol 3-phosphate phosphahydrolase (EC 3.1.3.25), encoded by peg.2460.
- NAD + L-Inositol <=> NADH + H+ + 2-Inosose in the cytosol. myo-Inositol:NAD+ 2-oxidoreductase (EC 1.1.1.18), encoded by peg.4262.
- 2-Inosose => H2O + DKDI in the cytosol. 2,4,6/3,5-Pentahydroxycyclohexanone hydro-lyase (EC 4.2.1.44), encoded by peg.4257.
- NAD + CoA + 3-Oxopropanoate <=> NADH + CO2 + Acetyl-CoA in the cytosol. 3-Oxopropanoate:NAD+ oxidoreductase (decarboxylating, (EC 1.2.1.18), encoded by peg.4255.
- H2O + Inositol 4-phosphate => Phosphate + H+ + L-Inositol in the cytosol. myo-Inositol 4-phosphate phosphahydrolase (EC 3.1.3.25), encoded by peg.2460.
- 5-Deoxy glucuronic acid <=> DKH in the cytosol. rxn12146 (EC 5.3.1.-), encoded by peg.4254.

Genes: peg.2460, peg.4262, peg.4255, peg.4257, peg.4254